One subsystem of AGORA2 Bifidobacterium bifidum BGN4, a genome-scale metabolic model of Bifidobacterium bifidum BGN4, version 2.01: 13 reactions and 12 genes.

1. aldehyde dehydrogenase (aminoacetaldehyde, nad[c]), EC 1.2.1.3
   Aminoacetaldehyde + Water + Nicotinamide adenine dinucleotide <=> Glycine + 2 proton + Nicotinamide adenine dinucleotide - reduced  (cytosol)
   Genes: 484020.6.peg.1366

2. acetaldehyde dehydrogenase (acetylating), EC 1.2.1.10
   Acetaldehyde + Coenzyme A + Nicotinamide adenine dinucleotide <=> Acetyl-CoA + proton + Nicotinamide adenine dinucleotide - reduced  (cytosol)
   Genes: 484020.6.peg.1564

3. Acetyl-CoA:carbon-dioxide ligase (ADP-forming), EC 6.4.1.2
   Acetyl-CoA + Carboxybiotin-carboxyl-carrier protein => Holocarboxylase (biotin covalent bound to Lys residue of apoC) + Malonyl-CoA  (cytosol)
   Genes: 484020.6.peg.1641 and 484020.6.peg.1641

4. phosphotransacetylase, EC 2.3.1.8
   Acetyl-CoA + hydrogenphosphate <=> Acetyl phosphate + Coenzyme A  (cytosol)
   Genes: 484020.6.peg.767

5. acetate kinase, EC 2.7.2.1
   Acetate + ATP <=> Acetyl phosphate + ADP  (cytosol)
   Genes: 484020.6.peg.766

6. acylphosphatase (2), EC 3.6.1.7
   Acetyl phosphate + Water => Acetate + proton + hydrogenphosphate  (cytosol)
   Genes: 484020.6.peg.271

7. 2-Oxogluterate synthase, EC 1.2.4.2, 1.8.1.4, 2.3.1.61
   Carbon dioxide + Nicotinamide adenine dinucleotide - reduced + Succinyl-CoA => 2-Oxoglutarate + Coenzyme A + Nicotinamide adenine dinucleotide  (cytosol)
   Genes: 484020.6.peg.695

8. alcohol dehydrogenase (glycerol), EC 1.1.1.1
   D-Glyceraldehyde + proton + Nicotinamide adenine dinucleotide - reduced <=> Glycerol + Nicotinamide adenine dinucleotide  (cytosol)
   Genes: 484020.6.peg.1564

9. L-Lactate dehydrogenase, irreversible
   2 Ferricytochrome c + L-lactate => 2 Ferrocytochrome C + 2 proton + Pyruvate  (cytosol)
   Genes: 484020.6.peg.974 or 484020.6.peg.529

10. pyruvate formate lyase, EC 2.3.1.54
   Coenzyme A + Pyruvate => Acetyl-CoA + Formate  (cytosol)
   Genes: 484020.6.peg.1187 or 484020.6.peg.1186

11. L-Lactate dehydrogenase (ubiquinone), EC 1.1.2.3
   L-lactate + Ubiquinone-8 => Pyruvate + Ubiquinol-8  (cytosol)
   Genes: 484020.6.peg.974 or 484020.6.peg.529

12. L-Lactate dehydrogenase (menaquinone), EC 1.1.2.3
   L-lactate + Menaquinone 8 => Menaquinol 8 + Pyruvate  (cytosol)
   Genes: 484020.6.peg.974 or 484020.6.peg.529

13. phosphoenolpyruvate carboxylase, reversible, EC 4.1.1.31
   proton + Oxaloacetate + hydrogenphosphate <=> Carbon dioxide + Water + Phosphoenolpyruvate  (cytosol)
   Genes: 484020.6.peg.38

Genes: 484020.6.peg.1366, 484020.6.peg.1564, 484020.6.peg.1641, 484020.6.peg.766, 484020.6.peg.271, 484020.6.peg.695, 484020.6.peg.974, 484020.6.peg.529, 484020.6.peg.1187, 484020.6.peg.1186, 484020.6.peg.38, 484020.6.peg.767

Subsystem: Pyruvate metabolism